Gut microbiome atlas model msp_0108: Tryptophan metabolism
Organism: Enterobacter hormaechei (metagenomic species pangenome msp_0108)
6 reactions.
The model file names no subsystems; reactions are grouped by the subsystem or pathway that their identifiers have in BiGG, VMH, KEGG or MetaCyc, so a group may be only a fragment of its pathway.

1. N-Formylanthranilate amidohydrolase (rxn00729), EC 3.5.1.9
   H2O + Formylanthranilate ⇌ Formate + H+ + Anthranilate  (cytosol)

2. N-Formyl-L-kynurenine amidohydrolase (rxn01437), EC 3.5.1.9
   H2O + N-Formylkynurenine ⇌ Formate + H+ + L-Kynurenine  (cytosol)

3. Aryl-formylamine amidohydrolase (rxn03362), EC 3.5.1.9
   H2O + 5-Hydroxy-N-formylkynurenine ⇌ Formate + H+ + 5-Hydroxykynurenine  (cytosol)

4. Indole-3-acetaldehyde:NAD+ oxidoreductase (rxn01937), EC 1.2.1.3
   H2O + NAD + Indoleacetaldehyde → NADH + 2 H+ + Indoleacetate  (cytosol)

5. 3-Indoleacetonitrile aminohydrolase (rxn02219), EC 3.5.5.1
   2 H2O + 3-Indoleacetonitrile ⇌ NH3 + Indoleacetate  (cytosol)

6. 5-Hydroxyindoleacetaldehyde:NAD+ oxidoreductase (rxn03354), EC 1.2.1.3
   H2O + NAD + 5-Hydroxyindoleacetaldehyde → NADH + 2 H+ + 5-Hydroxyindoleacetate  (cytosol)